Sulfur metabolism in Vibrio tubiashii ATCC 19109
Subsystem of KBase model GCF_000772105.1, a genome-scale metabolic model of Vibrio tubiashii ATCC 19109. It holds 4 reactions and 4 genes.
The model file names no subsystems; reactions are grouped by the subsystem or pathway that their identifiers have in BiGG, VMH, KEGG or MetaCyc, so a group may be only a fragment of its pathway.

reaction | equation | compartment | EC | gene rule | PMID
AMP,sulfite:thioredoxin-disulfide oxidoreductase(adenosine-5'-phosphosulfate-forming) | APS + trdrd → AMP + H+ + Sulfite + trdox | cytosol | 1.8.4.10 | IX91_RS01440 | -
thiosulfate:cyanide sulfurtranserase | HCN + H2S2O3 ⇌ H+ + Sulfite + Thiocyanate | cytosol | 2.8.1.1 | glpE | -
hydrogen-sulfide:NADP+ oxidoreductase | 3 H2O + 3 NADP + H2S ⇌ 3 NADPH + 3 H+ + Sulfite | cytosol | 1.8.1.2, 1.8.2.2 | cysI and IX91_RS01430 | -
adenosine 3',5'-bisphosphate,sulfite:oxidized-thioredoxin oxidoreductase (3'-phosphoadenosine-5'-phosphosulfate -forming) | 3-phosphoadenylylsulfate + trdrd → Adenosine 3-5-bisphosphate + H+ + Sulfite + trdox | cytosol | 1.8.4.8 | IX91_RS01440 | -

Genes: IX91_RS01440, glpE, cysI, IX91_RS01430